A KEGG organism pathway
Organism: Nonomuraea coxensis (Prokaryotes > Bacteria > Actinomycetota > Nonomuraea) (part 7 of 10)
Projected from a reference pathway through KEGG orthologs, so not all of it need apply to this organism.

Further reactions
* CoA <=> Acyl-carrier protein. CoA + Apo-[acyl-carrier protein] <=> Adenosine 3',5'-bisphosphate + Acyl-carrier protein (R01625, EC 2.7.8.7, 2.7.8.-). Catalysed by holo-[acyl-carrier protein] synthase: acpS (Nocox_04470), Nocox_25505; enterobactin synthetase component D / holo-[acyl-carrier protein] synthase: npt (Nocox_25620); 4'-phosphopantetheinyl transferase: psf-1 (Nocox_16080), sfp (Nocox_25385).
* Acyl-carrier protein <=> Pantetheine 4'-phosphate. Acyl-carrier protein + H2O <=> Pantetheine 4'-phosphate + Apo-[acyl-carrier protein] (R01623, EC 3.1.4.14). Catalysed by [acyl-carrier-protein] phosphodiesterase: Nocox_25850.
* Hexadecanoyl-[acp] <=> Hexadecenoyl-[acyl-carrier protein]. Hexadecanoyl-[acp] + 2 Reduced ferredoxin + Oxygen + 2 H+ <=> Hexadecenoyl-[acyl-carrier protein] + 2 Oxidized ferredoxin + 2 H2O (R08161, EC 1.14.19.2). Catalysed by acyl-[acyl-carrier protein] desaturase: desA1 (Nocox_17430).
* Acetoacetyl-CoA <=> Acetoacetate. Succinyl-CoA + Acetoacetate <=> Succinate + Acetoacetyl-CoA (R00410, EC 2.8.3.5). Catalysed by 3-oxoacid CoA-transferase subunit A: scoA (Nocox_28215); 3-oxoacid CoA-transferase subunit B: scoB (Nocox_28220).
* Acetoacetyl-CoA <=> Acetoacetate. ATP + Acetoacetate + CoA <=> AMP + Diphosphate + Acetoacetyl-CoA (R01357, EC 6.2.1.16). Catalysed by acetoacetyl-CoA synthetase: acsA2 (Nocox_06305).
* Acetoacetyl-CoA <=> (S)-3-Hydroxybutanoyl-CoA. (S)-3-Hydroxybutanoyl-CoA + NADP+ <=> Acetoacetyl-CoA + NADPH + H+ (R01976, EC 1.1.1.157). Catalysed by 3-hydroxybutyryl-CoA dehydrogenase: mmgB.
* Butanoyl-CoA <=> Crotonoyl-CoA. Butanoyl-CoA + NADP+ <=> Crotonoyl-CoA + NADPH + H+ (R09738, EC 1.3.1.86). Catalysed by crotonyl-CoA reductase: ccr1 (Nocox_19935).
* 3-Oxopropanoate <=> beta-Alanine. beta-Alanine + 2-Oxoglutarate <=> 3-Oxopropanoate + L-Glutamate (R00908, EC 2.6.1.19). Catalysed by 4-aminobutyrate aminotransferase: argD1; 4-aminobutyrate aminotransferase / (S)-3-amino-2-methylpropionate transaminase / 5-aminovalerate transaminase: davT.
* Propanoyl-CoA <=> Propanoyl phosphate. Propanoyl-CoA + Orthophosphate <=> Propanoyl phosphate + CoA (R00921, EC 2.3.1.8). Catalysed by phosphate acetyltransferase: pta.
* Propanoyl-CoA <=> 2-Methylacetoacetyl-CoA. Propanoyl-CoA + Acetyl-CoA <=> CoA + 2-Methylacetoacetyl-CoA (R00927, EC 2.3.1.16). Catalysed by acetyl-CoA acyltransferase: pcaF1, paaJ1, pcaF2, fadA1, paaJ3.
* Propanoyl-CoA <=> Enzyme N6-(S-propyldihydrolipoyl)lysine. Propanoyl-CoA + Enzyme N6-(dihydrolipoyl)lysine <=> CoA + Enzyme N6-(S-propyldihydrolipoyl)lysine (R10998, EC 2.3.1.168). Catalysed by 2-oxoisovalerate dehydrogenase E2 component (dihydrolipoyl transacylase): pdhC2.
* 2-Chloro-3-oxoadipate <=> 2,5-Dichloro-4-oxohex-2-enedioate. 2,5-Dichloro-4-oxohex-2-enedioate + 2 NADH + 2 H+ <=> 2-Chloro-3-oxoadipate + Hydrochloric acid + 2 NAD+ (R06848, EC 1.3.1.32). Catalysed by maleylacetate reductase: tfdF (Nocox_40140).
* L-Glutamate <=> L-Glutamine. L-Glutamine + H2O <=> L-Glutamate + Ammonia (R00256, EC 3.5.1.2, 6.3.5.5). Catalysed by glutaminase: glsA1 (Nocox_37750); carbamoyl-phosphate synthase large subunit: carB2; carbamoyl-phosphate synthase small subunit: carA2; phosphoribosylformylglycinamidine synthase subunit PurQ / glutaminase: purQ.
* 2-Oxoglutaramate <=> 2-Oxoglutarate. 2-Oxoglutaramate + H2O <=> 2-Oxoglutarate + Ammonia (R00269, EC 3.5.1.3). Catalysed by omega-amidase: Nocox_27300.
* L-Glutamate <=> D-Glutamate (R00260, EC 5.1.1.3). Catalysed by glutamate racemase: murI (Nocox_08315).
* 2-Oxoglutarate <=> L-Glutamate. 2 L-Glutamate + NADP+ <=> L-Glutamine + 2-Oxoglutarate + NADPH + H+ (R00114, EC 1.4.1.13). Catalysed by glutamate synthase (NADPH) large chain: gltB1; glutamate synthase (NADPH) small chain: gltB2.
* L-Glutamate <=> (S)-1-Pyrroline-5-carboxylate. (S)-1-Pyrroline-5-carboxylate + NAD+ + 2 H2O <=> L-Glutamate + NADH + H+ (R00707, EC 1.2.1.88). Catalysed by 1-pyrroline-5-carboxylate dehydrogenase: rocA1.
* 2-Oxoglutarate <=> L-Glutamate. L-Glutamate + NAD+ + H2O <=> 2-Oxoglutarate + Ammonia + NADH + H+ (R00243, EC 1.4.1.2, 1.4.1.3). Catalysed by glutamate dehydrogenase (NAD(P)+): gdhA1; glutamate dehydrogenase: gdhB2 (Nocox_06395).
* Glyoxylate <=> 2-Hydroxy-3-oxopropanoate. 2 Glyoxylate <=> 2-Hydroxy-3-oxopropanoate + CO2 (R00013, EC 4.1.1.47). Catalysed by tartronate-semialdehyde synthase: gcl (Nocox_11160).
* 2-Hydroxy-3-oxopropanoate <=> 2-Dehydro-3-deoxy-D-glucarate. 2-Hydroxy-3-oxopropanoate + Pyruvate <=> 2-Dehydro-3-deoxy-D-glucarate (R03277, EC 4.1.2.20). Catalysed by 2-dehydro-3-deoxyglucarate aldolase: garL (Nocox_38310).
* (4R)-4-Hydroxy-2-oxoglutarate <=> L-erythro-4-Hydroxyglutamate. L-erythro-4-Hydroxyglutamate + 2-Oxoglutarate <=> (4R)-4-Hydroxy-2-oxoglutarate + L-Glutamate (R05052, EC 2.6.1.1). Catalysed by aspartate aminotransferase: Nocox_04130, Nocox_42010.
* L-erythro-4-Hydroxyglutamate <=> L-1-Pyrroline-3-hydroxy-5-carboxylate. L-1-Pyrroline-3-hydroxy-5-carboxylate + NAD+ + 2 H2O <=> L-erythro-4-Hydroxyglutamate + NADH + H+ (R04444, EC 1.2.1.88). Catalysed by 1-pyrroline-5-carboxylate dehydrogenase: rocA1.
* L-erythro-4-Hydroxyglutamate <=> L-1-Pyrroline-3-hydroxy-5-carboxylate. L-1-Pyrroline-3-hydroxy-5-carboxylate + NADP+ + 2 H2O <=> L-erythro-4-Hydroxyglutamate + NADPH + H+ (R04445, EC 1.2.1.88). Catalysed by 1-pyrroline-5-carboxylate dehydrogenase: rocA1.
* L-erythro-4-Hydroxyglutamate <=> L-4-Hydroxyglutamate semialdehyde. L-erythro-4-Hydroxyglutamate + NADH + H+ <=> L-4-Hydroxyglutamate semialdehyde + NAD+ + H2O (R05051, EC 1.2.1.88). Catalysed by 1-pyrroline-5-carboxylate dehydrogenase: rocA1.
* Glyoxylate <=> Glycolate. Glycolate + Acceptor <=> Glyoxylate + Reduced acceptor (R00476, EC 1.1.99.14). Catalysed by glycolate dehydrogenase FAD-linked subunit: Nocox_10530, Nocox_28905; glycolate dehydrogenase FAD-binding subunit: Nocox_10525; glycolate dehydrogenase iron-sulfur subunit: lutA1.
* Hydroxypyruvate <=> 2-Hydroxy-3-oxopropanoate (R01394, EC 5.3.1.22). Catalysed by hydroxypyruvate isomerase: ygbM (Nocox_11150).
* Glycine <=> L-2-Amino-3-oxobutanoic acid. Acetyl-CoA + Glycine <=> CoA + L-2-Amino-3-oxobutanoic acid (R00371, EC 2.3.1.29). Catalysed by glycine C-acetyltransferase: kbl (Nocox_38905).
* Glycine <=> L-Threonine. L-Threonine <=> Glycine + Acetaldehyde (R00751, EC 4.1.2.48). Catalysed by threonine aldolase: ltaE1 (Nocox_14030), ltaA (Nocox_20015), ltaE2 (Nocox_42465).
* L-Threonine <=> L-2-Amino-3-oxobutanoic acid. L-Threonine + NAD+ <=> L-2-Amino-3-oxobutanoic acid + NADH + H+ (R01465, EC 1.1.1.103). Catalysed by threonine 3-dehydrogenase: tdh4 (Nocox_38900).
* L-Aspartate <=> D-Aspartate (R00491, EC 5.1.1.13). Catalysed by aspartate racemase: Nocox_10665, Nocox_38050.
* Pyruvate <=> (S)-Lactate. (S)-Lactate + 2 Ferricytochrome c <=> Pyruvate + 2 Ferrocytochrome c + 2 H+ (R00196, EC 1.1.2.3). Catalysed by L-lactate dehydrogenase (cytochrome): lldD2 (Nocox_27685).
* Acetate <=> Acetyl-CoA. ATP + Acetate + CoA <=> ADP + Acetyl-CoA + Orthophosphate (R00229, EC 6.2.1.13). Catalysed by acetate---CoA ligase (ADP-forming): Nocox_32355.
* Acetate <=> Acetyl adenylate. ATP + Acetate <=> Diphosphate + Acetyl adenylate (R00316, EC 6.2.1.1). Catalysed by acetyl-CoA synthetase: acsA1, acsA3.
* Acetyl adenylate <=> Acetyl-CoA. Acetyl adenylate + CoA <=> AMP + Acetyl-CoA (R00236, EC 6.2.1.1). Catalysed by acetyl-CoA synthetase: acsA1, acsA3.
* Acetaldehyde <=> Acetate. Acetaldehyde + NAD+ + H2O <=> Acetate + NADH + H+ (R00710, EC 1.2.1.3). Catalysed by aldehyde dehydrogenase (NAD+): aldA1, betB2, ald3, geoB.
* Acetyl phosphate <=> Acetate. Acetyl phosphate + H2O <=> Acetate + Orthophosphate (R00317, EC 3.6.1.7). Catalysed by acylphosphatase: acyP (Nocox_34885).
* Pyruvate <=> Acetyl-CoA. Acetyl-CoA + Formate <=> CoA + Pyruvate (R00212, EC 2.3.1.54). Catalysed by formate C-acetyltransferase: pflB (Nocox_16390).
* Pyruvate <=> (R)-Lactate. (R)-Lactate + Acceptor <=> Pyruvate + Reduced acceptor (R00297, EC 1.1.99.6). Catalysed by D-lactate dehydrogenase: Nocox_16810.
* Pyruvate <=> L-Cysteine. L-Cysteine + H2O <=> Hydrogen sulfide + Pyruvate + Ammonia (R00782, EC 4.4.1.13, 4.4.1.28). Catalysed by cysteine-S-conjugate beta-lyase: patB; L-cysteine desulfidase: sbnA3.
* L-Cystine <=> Thiocysteine. L-Cystine + H2O <=> Pyruvate + Ammonia + Thiocysteine (R02408, EC 4.4.1.13). Catalysed by cysteine-S-conjugate beta-lyase: patB.
* L-Cysteate <=> 3-Sulfopyruvate. L-Cysteate + 2-Oxoglutarate <=> 3-Sulfopyruvate + L-Glutamate (R02433, EC 2.6.1.1). Catalysed by aspartate aminotransferase: Nocox_04130, Nocox_42010.
* D-Alanine <=> D-Alanyl-D-alanine. ATP + 2 D-Alanine <=> ADP + Orthophosphate + D-Alanyl-D-alanine (R01150, EC 6.3.2.4). Catalysed by D-alanine-D-alanine ligase: ddl1 (Nocox_10675), ddl2 (Nocox_34970), ddl3 (Nocox_42450).
* Pyruvate <=> Mercaptopyruvate. Mercaptopyruvate + Thioredoxin <=> Hydrogen sulfide + Pyruvate + Thioredoxin disulfide (R03105, EC 2.8.1.2). Catalysed by thiosulfate/3-mercaptopyruvate sulfurtransferase: Nocox_03510, sseA (Nocox_31070).
* D-Cysteine <=> Pyruvate. D-Cysteine + H2O <=> Hydrogen sulfide + Ammonia + Pyruvate (R01874, EC 4.4.1.15). Catalysed by D-cysteine desulfhydrase: cuyA (Nocox_28255).
* Pyruvate <=> Acetate. Pyruvate + Ubiquinone + H2O <=> Acetate + Ubiquinol + CO2 (R03145, EC 1.2.5.1). Catalysed by pyruvate dehydrogenase (quinone): ydaP1 (Nocox_28655), ydaP2 (Nocox_41640).
* 3-Sulfinylpyruvate <=> 3-Sulfino-L-alanine. 3-Sulfino-L-alanine + 2-Oxoglutarate <=> 3-Sulfinylpyruvate + L-Glutamate (R02619, EC 2.6.1.1). Catalysed by aspartate aminotransferase: Nocox_04130, Nocox_42010.
* L-Cysteine + [Enzyme]-cysteine <=> [Enzyme]-S-sulfanylcysteine. [Enzyme]-cysteine + L-Cysteine <=> [Enzyme]-S-sulfanylcysteine + L-Alanine (R07460, EC 2.8.1.7). Catalysed by cysteine desulfurase: nifS (Nocox_14590), iscS1 (Nocox_25470), iscS2 (Nocox_35290).
* Mercaptopyruvate <=> L-Cysteine. L-Cysteine + 2-Oxoglutarate <=> Mercaptopyruvate + Glutamate (R00896, EC 2.6.1.1). Catalysed by aspartate aminotransferase: Nocox_04130, Nocox_42010.
* Phosphoenolpyruvate <=> Pyruvate. Nucleoside triphosphate + Pyruvate <=> NDP + Phosphoenolpyruvate (R02320, EC 2.7.1.40). Catalysed by pyruvate kinase: pyk.
* Phosphoenolpyruvate <=> Enolpyruvoyl-2-diphospho-5'-guanosine. Phosphoenolpyruvate + GTP <=> Enolpyruvoyl-2-diphospho-5'-guanosine + Diphosphate (R12646, EC 2.7.7.105). Catalysed by 2-phospho-L-lactate/phosphoenolpyruvate guanylyltransferase: cofC2.
* Enolpyruvoyl-2-diphospho-5'-guanosine <=> Dehydro coenzyme F420-0. Enolpyruvoyl-2-diphospho-5'-guanosine + 7,8-Didemethyl-8-hydroxy-5-deazariboflavin <=> GMP + Dehydro coenzyme F420-0 (R12648, EC 2.7.8.28). Catalysed by LPPG:FO 2-phospho-L-lactate transferase: cofD.
* Dehydro coenzyme F420-0 <=> Coenzyme F420-0. Coenzyme F420-0 + FMN <=> Dehydro coenzyme F420-0 + Reduced FMN (R12720, EC 1.3.8.17). Catalysed by dehydro coenzyme F420 reductase / coenzyme F420-0:L-glutamate ligase / coenzyme F420-1:gamma-L-glutamate ligase: fbiB1.
* Oxaloacetate <=> L-Aspartate. L-Aspartate + H2O + Oxygen <=> Oxaloacetate + Ammonia + Hydrogen peroxide (R00357, EC 1.4.3.16). Catalysed by L-aspartate oxidase: nadB.
* 2-Oxoglutarate <=> Succinyl-CoA. 2-Oxoglutarate + CoA + NAD+ <=> Succinyl-CoA + CO2 + NADH + H+ (R08549, EC 1.2.1.105). Catalysed by dihydrolipoyl dehydrogenase: pdhD, lpdC; 2-oxoglutarate dehydrogenase E2 component (dihydrolipoamide succinyltransferase): aceF2; multifunctional 2-oxoglutarate metabolism enzyme: kgd.
* D-Glutamate <=> D-Glutamine. D-Glutamine + H2O <=> D-Glutamate + Ammonia (R01579, EC 3.5.1.2). Catalysed by glutaminase: glsA1; phosphoribosylformylglycinamidine synthase subunit PurQ / glutaminase: purQ.
* trans,trans-Farnesyl diphosphate <=> (1E,4S,5E,7R)-Germacra-1(10),5-dien-11-ol. trans,trans-Farnesyl diphosphate + H2O <=> (1E,4S,5E,7R)-Germacra-1(10),5-dien-11-ol + Diphosphate (R07647, EC 4.2.3.22). Catalysed by germacradienol/geosmin synthase: cyc2 (Nocox_40695).
* 2-Methylpropanoyl-CoA <=> 2-Methylprop-2-enoyl-CoA. 2-Methylpropanoyl-CoA + Acceptor <=> 2-Methylprop-2-enoyl-CoA + Reduced acceptor (R02661, EC 1.3.8.5, 1.3.8.7). Catalysed by acyl-CoA dehydrogenase: acrC1, acrC2, acdA8, bbsG2; short-chain 2-methylacyl-CoA dehydrogenase: acdA6 (Nocox_29015).
* 2-Methylprop-2-enoyl-CoA <=> (S)-3-Hydroxyisobutyryl-CoA. 2-Methylprop-2-enoyl-CoA + H2O <=> (S)-3-Hydroxyisobutyryl-CoA (R04224, EC 4.2.1.17). Catalysed by enoyl-CoA hydratase: echA5, paaF3.
* (S)-3-Hydroxyisobutyrate <=> (S)-Methylmalonate semialdehyde. (S)-3-Hydroxyisobutyrate + NAD+ <=> (S)-Methylmalonate semialdehyde + NADH + H+ (R05066, EC 1.1.1.31). Catalysed by 3-hydroxyisobutyrate dehydrogenase: glxR (Nocox_23375).
* (S)-Methylmalonate semialdehyde <=> Propanoyl-CoA. (S)-Methylmalonate semialdehyde + CoA + NAD+ <=> Propanoyl-CoA + CO2 + NADH + H+ (R00935, EC 1.2.1.27). Catalysed by malonate-semialdehyde dehydrogenase (acetylating) / methylmalonate-semialdehyde dehydrogenase: mmsA.
* (S)-Methylmalonate semialdehyde <=> Methylmalonate. (S)-Methylmalonate semialdehyde + NAD+ + H2O <=> Methylmalonate + NADH + H+ (R03869, EC 1.2.1.3). Catalysed by aldehyde dehydrogenase (NAD+): aldA1, betB2, ald3, geoB.
* (S)-Methylmalonate semialdehyde <=> L-3-Aminoisobutanoate. L-3-Aminoisobutanoate + 2-Oxoglutarate <=> (S)-Methylmalonate semialdehyde + L-Glutamate (R04188, EC 2.6.1.22). Catalysed by 4-aminobutyrate aminotransferase / (S)-3-amino-2-methylpropionate transaminase / 5-aminovalerate transaminase: davT.
* 2-Methylpropanoyl-CoA <=> [Dihydrolipoyllysine-residue (2-methylpropanoyl)transferase] S-(2-methylpropanoyl)dihydrolipoyllysine. 2-Methylpropanoyl-CoA + Enzyme N6-(dihydrolipoyl)lysine <=> CoA + [Dihydrolipoyllysine-residue (2-methylpropanoyl)transferase] S-(2-methylpropanoyl)dihydrolipoyllysine (R02662, EC 2.3.1.168). Catalysed by 2-oxoisovalerate dehydrogenase E2 component (dihydrolipoyl transacylase): pdhC2.
* D-Phenylalanine <=> Phenylpyruvate. D-Phenylalanine + H2O + Quinone <=> Phenylpyruvate + Ammonia + Hydroquinone (R01374, EC 1.4.5.1). Catalysed by D-amino-acid dehydrogenase: dadA (Nocox_19845).
* Phenylpyruvate <=> 2-Hydroxyphenylacetate. Phenylpyruvate + Oxygen <=> 2-Hydroxyphenylacetate + CO2 (R01372, EC 1.13.11.27). Catalysed by 4-hydroxyphenylpyruvate dioxygenase: hpd.
* 2-Phenylacetamide <=> Phenylacetic acid. 2-Phenylacetamide + H2O <=> Phenylacetic acid + Ammonia (R02540, EC 3.5.1.4). Catalysed by amidase: aam1 (Nocox_02990), aam2 (Nocox_15480), nylA (Nocox_42075).
* Benzene-1,2,4-triol <=> 2-Maleylacetate. Benzene-1,2,4-triol + Oxygen <=> 2-Maleylacetate (R03891, EC 1.13.11.37). Catalysed by hydroxyquinol 1,2-dioxygenase: npcC (Nocox_40145).
* Benzene-1,2,4-triol <=> 3-Hydroxy-cis,cis-muconate. Benzene-1,2,4-triol + Oxygen <=> 3-Hydroxy-cis,cis-muconate (R04061, EC 1.13.11.37). Catalysed by hydroxyquinol 1,2-dioxygenase: npcC.
* 2,5-Dihydroxybenzoate <=> Maleylpyruvate. 2,5-Dihydroxybenzoate + Oxygen <=> Maleylpyruvate (R02656, EC 1.13.11.4). Catalysed by gentisate 1,2-dioxygenase: nagI (Nocox_28405).
* Maleylpyruvate <=> 3-Fumarylpyruvate (R03868, EC 5.2.1.4). Catalysed by maleylpyruvate isomerase: Nocox_28395.
* 3-Fumarylpyruvate <=> Fumarate + Pyruvate. 3-Fumarylpyruvate + H2O <=> Fumarate + Pyruvate (R01085, EC 3.7.1.5). Catalysed by acylpyruvate hydrolase: Nocox_28400.
* L-Phenylalanine <=> 2-Phenylacetamide. L-Phenylalanine + Oxygen <=> 2-Phenylacetamide + CO2 (R00698, EC 1.11.1.21). Catalysed by catalase-peroxidase: katG (Nocox_23695).
* L-Phenylalanine <=> Phenethylamine. L-Phenylalanine <=> Phenethylamine + CO2 (R00699, EC 4.1.1.28). Catalysed by aromatic-L-amino-acid/L-tryptophan decarboxylase: ddc2.
* L-Phenylalanine <=> L-Tyrosine. Tetrahydrobiopterin + L-Phenylalanine + Oxygen <=> Dihydrobiopterin + L-Tyrosine + H2O (R01795, EC 1.14.16.1). Catalysed by phenylalanine-4-hydroxylase: phhA (Nocox_36135).
* 3-(4-Hydroxyphenyl)pyruvate <=> (S)-4-Hydroxymandelate. 3-(4-Hydroxyphenyl)pyruvate + Oxygen <=> (S)-4-Hydroxymandelate + CO2 (R06632, EC 1.13.11.46). Catalysed by 4-hydroxymandelate synthase: noc2 (Nocox_13265).
* (S)-4-Hydroxymandelate <=> 4-Hydroxyphenylglyoxylate. (S)-4-Hydroxymandelate + Oxygen <=> 4-Hydroxyphenylglyoxylate + Hydrogen peroxide (R06633, EC 1.1.3.46). Catalysed by 4-hydroxymandelate oxidase: noc1 (Nocox_13260).
* 4-Hydroxyphenylglyoxylate <=> L-4-Hydroxyphenylglycine. 4-Hydroxyphenylglyoxylate + L-Tyrosine <=> L-4-Hydroxyphenylglycine + 3-(4-Hydroxyphenyl)pyruvate (R06626, EC 2.6.1.103). Catalysed by (S)-3,5-dihydroxyphenylglycine transaminase: noc3 (Nocox_13270).
* Mandelonitrile <=> Prunasin. Prunasin + H2O <=> Mandelonitrile + D-Glucose (R02558, EC 3.2.1.21). Catalysed by beta-glucosidase: bglB1 (Nocox_05230), xyl3A (Nocox_05305), bglX1 (Nocox_11995), bglB2 (Nocox_14420), bglB4 (Nocox_17785), bglX4 (Nocox_31120); beta-glucosidase: bglA2 (Nocox_07570), bglA3 (Nocox_10995), bglB3 (Nocox_17720), Nocox_26510, bglA4 (Nocox_34770).
* Prunasin <=> Amygdalin. Prunasin + D-Glucose <=> Amygdalin + H2O (R02985, EC 3.2.1.21). Catalysed by beta-glucosidase: bglB1, xyl3A, bglX1, bglB2, bglB4, bglX4; beta-glucosidase: bglA2, bglA3, bglB3, Nocox_26510, bglA4.
* Quercetin <=> Isoquercitrin. Isoquercitrin + H2O <=> Quercetin + beta-D-Glucose (R13065, EC 3.2.1.21). Catalysed by beta-glucosidase: bglB1, xyl3A, bglX1, bglB2, bglB4, bglX4; beta-glucosidase: bglA2, bglA3, bglB3, Nocox_26510, bglA4.
* 4-Hydroxy-3-methoxy-benzaldehyde <=> Vanillate. 4-Hydroxy-3-methoxy-benzaldehyde + NAD+ + H2O <=> Vanillate + NADH + H+ (R05699, EC 1.2.1.67). Catalysed by vanillin dehydrogenase: vdh3 (Nocox_20645).
* Ferulate <=> Feruloyl-CoA. Ferulate + CoA + ATP <=> Feruloyl-CoA + Products of ATP breakdown (R05744, EC 6.2.1.34). Catalysed by trans-feruloyl-CoA synthase: Nocox_11500.
* 4-Coumaryl alcohol <=> p-Hydroxyphenyl lignin (R04007, EC 1.11.1.21). Catalysed by catalase-peroxidase: katG.
* Coniferyl alcohol <=> Guaiacyl lignin (R02596, EC 1.11.1.21). Catalysed by catalase-peroxidase: katG.
* Sinapyl alcohol <=> Syringyl lignin (R03919, EC 1.11.1.21). Catalysed by catalase-peroxidase: katG.
* Itaconate <=> Itaconyl-CoA. ATP + Itaconate + CoA <=> ADP + Orthophosphate + Itaconyl-CoA (R02404, EC 6.2.1.5). Catalysed by succinyl-CoA synthetase alpha subunit: sucD1, sucD3; succinyl-CoA synthetase beta subunit: sucC1, sucC2.
* 2-Aminomuconate <=> gamma-Oxalocrotonate. 2-Aminomuconate + H2O <=> gamma-Oxalocrotonate + Ammonia (R03887, EC 3.5.99.5). Catalysed by 2-aminomuconate deaminase: amnD (Nocox_40760).
* 2-Deoxy-5-keto-D-gluconic acid 6-phosphate <=> 2-Deoxy-5-keto-D-gluconic acid. 2-Deoxy-5-keto-D-gluconic acid + ATP <=> 2-Deoxy-5-keto-D-gluconic acid 6-phosphate + ADP (R05661, EC 2.7.1.92). Catalysed by 5-dehydro-2-deoxygluconokinase: iolC (Nocox_09000).
* D-Fructose 6-phosphate <=> D-Fructose 1,6-bisphosphate. Diphosphate + D-Fructose 6-phosphate <=> Orthophosphate + D-Fructose 1,6-bisphosphate (R00764, EC 2.7.1.90). Catalysed by ATP-dependent phosphofructokinase / diphosphate-dependent phosphofructokinase: pfkA1.
* D-Ribulose 5-phosphate <=> D-Ribitol 5-phosphate. D-Ribitol 5-phosphate + NADP+ <=> D-Ribulose 5-phosphate + NADPH + H+ (R01525, EC 1.1.1.405). Catalysed by ribitol-5-phosphate 2-dehydrogenase (NADP+) / D-ribitol-5-phosphate cytidylyltransferase: ispD2.
* D-Ribulose 5-phosphate <=> D-Ribulose. ATP + D-Ribulose <=> ADP + D-Ribulose 5-phosphate (R01526, EC 2.7.1.16, 2.7.1.47). Catalysed by L-ribulokinase: araB2 (Nocox_31700); D-ribulokinase: xylB3 (Nocox_34715).
* GTP <=> Guanosine 3'-diphosphate 5'-triphosphate. ATP + GTP <=> AMP + Guanosine 3'-diphosphate 5'-triphosphate (R00429, EC 2.7.6.5). Catalysed by GTP diphosphokinase / guanosine-3',5'-bis(diphosphate) 3'-diphosphatase: relA1 (Nocox_27470).
* Guanosine 3'-diphosphate 5'-triphosphate <=> Guanosine 3',5'-bis(diphosphate). Guanosine 3'-diphosphate 5'-triphosphate + H2O <=> Guanosine 3',5'-bis(diphosphate) + Orthophosphate (R03409, EC 3.6.1.11, 3.6.1.40). Catalysed by exopolyphosphatase / guanosine-5'-triphosphate,3'-diphosphate pyrophosphatase: ppx (Nocox_18665), gppA (Nocox_37425).
* Guanosine 3',5'-bis(diphosphate) <=> GDP. Guanosine 3',5'-bis(diphosphate) + H2O <=> GDP + Diphosphate (R00336, EC 3.1.7.2). Catalysed by GTP diphosphokinase / guanosine-3',5'-bis(diphosphate) 3'-diphosphatase: relA1.
* GDP <=> GTP. GTP + Pyruvate <=> GDP + Phosphoenolpyruvate (R00430, EC 2.7.1.40). Catalysed by pyruvate kinase: pyk.
* GTP <=> 3',5'-Cyclic GMP. GTP <=> 3',5'-Cyclic GMP + Diphosphate (R00434, EC 4.6.1.1). Catalysed by adenylate cyclase: Nocox_05635, Nocox_18075, cyaA (Nocox_39365).
* Guanine <=> GMP. GMP + Diphosphate <=> Guanine + 5-Phospho-alpha-D-ribose 1-diphosphate (R01229, EC 2.4.2.8). Catalysed by hypoxanthine phosphoribosyltransferase: hpt (Nocox_41060).
* Xanthine <=> Xanthosine 5'-phosphate. Xanthosine 5'-phosphate + Diphosphate <=> Xanthine + 5-Phospho-alpha-D-ribose 1-diphosphate (R02142, EC 2.4.2.8). Catalysed by hypoxanthine phosphoribosyltransferase: hpt.
* Xanthosine 5'-phosphate <=> Xanthosine. Xanthosine 5'-phosphate + H2O <=> Xanthosine + Orthophosphate (R02719, EC 3.1.3.5). Catalysed by 5'-nucleotidase: yhcR; 5'-nucleotidase: nagD.
* Xanthosine <=> Xanthine. Xanthosine + Orthophosphate <=> Xanthine + alpha-D-Ribose 1-phosphate (R02297, EC 2.4.2.1). Catalysed by purine-nucleoside phosphorylase: punA.
* dGTP <=> dGMP. dGTP + H2O <=> dGMP + Diphosphate (R01855, EC 3.6.1.-). Catalysed by XTP/dITP diphosphohydrolase: rdgB (Nocox_08335).
* dGTP <=> Deoxyguanosine. dGTP + H2O <=> Deoxyguanosine + Triphosphate (R01856, EC 3.1.5.1). Catalysed by dGTPase: dgt (Nocox_11195).
* Deoxyguanosine <=> dGMP. dGMP + H2O <=> Deoxyguanosine + Orthophosphate (R01968, EC 3.1.3.5). Catalysed by 5'-nucleotidase: yhcR; 5'-nucleotidase: nagD.
* Deoxyguanosine <=> Guanine. Deoxyguanosine + Orthophosphate <=> Guanine + 2-Deoxy-D-ribose 1-phosphate (R01969, EC 2.4.2.1). Catalysed by purine-nucleoside phosphorylase: punA.
* Tetrahydrofolate <=> 10-Formyltetrahydrofolate. 10-Formyltetrahydrofolate + H2O <=> Formate + Tetrahydrofolate (R00944, EC 3.5.1.10). Catalysed by formyltetrahydrofolate deformylase: purU (Nocox_32235).
* Folinic acid <=> 5,10-Methenyltetrahydrofolate. ATP + Folinic acid + H+ <=> ADP + Orthophosphate + 5,10-Methenyltetrahydrofolate (R02301, EC 6.3.3.2). Catalysed by 5-formyltetrahydrofolate cyclo-ligase: Nocox_37915.
* Tetrahydrofolate <=> 10-Formyltetrahydrofolate. L-Methionyl-tRNA + 10-Formyltetrahydrofolate <=> Tetrahydrofolate + N-Formylmethionyl-tRNA (R03940, EC 2.1.2.9). Catalysed by methionyl-tRNA formyltransferase: fmt (Nocox_15165).
* Tetrahydrofolate <=> 5,10-Methenyltetrahydrofolate. 5'-Phosphoribosylglycinamide + 5,10-Methenyltetrahydrofolate + H2O <=> 5'-Phosphoribosyl-N-formylglycinamide + Tetrahydrofolate (R04326, EC 2.1.2.2). Catalysed by phosphoribosylglycinamide formyltransferase 1: purN.
* L-Methionine <=> Methanethiol. O-Acetyl-L-homoserine + Methanethiol <=> L-Methionine + Acetate (R00651, EC 2.5.1.49). Catalysed by O-acetylhomoserine (thiol)-lyase: mdeA1 (Nocox_06670), mdeA2 (Nocox_12535).
* Thiosulfate <=> Sulfite. Thiosulfate + Cyanide ion <=> Sulfite + Thiocyanate (R01931, EC 2.8.1.1). Catalysed by thiosulfate/3-mercaptopyruvate sulfurtransferase: Nocox_03510, sseA.
* Adenylyl sulfate <=> P1,P4-Bis(5'-adenosyl)tetraphosphate. Adenylyl sulfate + ATP <=> Sulfate + P1,P4-Bis(5'-adenosyl)tetraphosphate (R01618, EC 2.7.7.53). Catalysed by ATP adenylyltransferase: Nocox_27605.
* AMP <=> Adenosine. ATP + Adenosine <=> ADP + AMP (R00185, EC 2.7.1.20). Catalysed by adenosine kinase: adoK (Nocox_14575).
* Adenosine <=> Adenine. Adenosine + Orthophosphate <=> Adenine + alpha-D-Ribose 1-phosphate (R01561, EC 2.4.2.1). Catalysed by purine-nucleoside phosphorylase: punA; purine-nucleoside/S-methyl-5'-thioadenosine phosphorylase / adenosine deaminase: yfiH.
* AMP <=> Adenine. AMP + Diphosphate <=> Adenine + 5-Phospho-alpha-D-ribose 1-diphosphate (R00190, EC 2.4.2.7). Catalysed by adenine phosphoribosyltransferase: apt (Nocox_27475).
* P1,P4-Bis(5'-adenosyl)tetraphosphate <=> ADP. ADP + ATP <=> Orthophosphate + P1,P4-Bis(5'-adenosyl)tetraphosphate (R00126, EC 2.7.7.53). Catalysed by ATP adenylyltransferase: Nocox_27605.
* ATP <=> 3',5'-Cyclic AMP. ATP <=> 3',5'-Cyclic AMP + Diphosphate (R00089, EC 4.6.1.1). Catalysed by adenylate cyclase: Nocox_05635, Nocox_18075, cyaA.
* 3',5'-Cyclic AMP <=> AMP. 3',5'-Cyclic AMP + H2O <=> AMP (R00191, EC 3.1.4.53). Catalysed by 3',5'-cyclic-AMP phosphodiesterase: cpdA (Nocox_31765).
* dATP <=> dADP. dATP + Pyruvate <=> dADP + Phosphoenolpyruvate (R01138, EC 2.7.1.40). Catalysed by pyruvate kinase: pyk.
* dADP <=> dAMP. ATP + dAMP <=> ADP + dADP (R01547, EC 2.7.4.3). Catalysed by adenylate kinase: adk1, adk2.
* dAMP <=> Deoxyadenosine. dAMP + H2O <=> Deoxyadenosine + Orthophosphate (R02088, EC 3.1.3.5). Catalysed by 5'-nucleotidase: yhcR; 5'-nucleotidase: nagD.
* Deoxyadenosine <=> Deoxyinosine. Deoxyadenosine + H2O <=> Deoxyinosine + Ammonia (R02556, EC 3.5.4.4). Catalysed by adenosine deaminase: Nocox_04115, Nocox_05145.
* Deoxyadenosine <=> Adenine. Deoxyadenosine + Orthophosphate <=> Adenine + 2-Deoxy-D-ribose 1-phosphate (R02557, EC 2.4.2.1). Catalysed by purine-nucleoside phosphorylase: punA.
* Methanesulfonic acid <=> Sulfite. Methanesulfonic acid + Reduced FMN + Oxygen <=> FMN + Sulfite + H2O + Formaldehyde (R10206, EC 1.14.14.34, 1.14.14.5). Catalysed by FMN reductase: ssuE (Nocox_11770), Nocox_27840.
* Cob(I)yrinate a,c diamide <=> Adenosyl cobyrinate a,c diamide. Cob(I)yrinate a,c diamide + ATP <=> Adenosyl cobyrinate a,c diamide + Triphosphate (R05220, EC 2.5.1.17). Catalysed by cob(I)alamin adenosyltransferase: Nocox_08040.
* 1-(5'-Phosphoribosyl)-5-amino-4-imidazolecarboxamide <=> 5-Amino-4-imidazolecarboxyamide. 1-(5'-Phosphoribosyl)-5-amino-4-imidazolecarboxamide + Diphosphate <=> 5-Amino-4-imidazolecarboxyamide + 5-Phospho-alpha-D-ribose 1-diphosphate (R04378, EC 2.4.2.7). Catalysed by adenine phosphoribosyltransferase: apt.
* Inosine <=> Hypoxanthine. Inosine + H2O <=> Hypoxanthine + D-Ribose (R01770, EC 3.2.2.2). Catalysed by inosine/uridine nucleosidase: rihA (Nocox_39795).
* Hypoxanthine <=> Adenine. Adenine + H2O <=> Hypoxanthine + Ammonia (R01244, EC 3.5.4.2). Catalysed by adenine deaminase: Nocox_10035.
* Hypoxanthine <=> Deoxyinosine. Deoxyinosine + Orthophosphate <=> Hypoxanthine + 2-Deoxy-D-ribose 1-phosphate (R02748, EC 2.4.2.1). Catalysed by purine-nucleoside phosphorylase: punA.
* IMP <=> Hypoxanthine. IMP + Diphosphate <=> Hypoxanthine + 5-Phospho-alpha-D-ribose 1-diphosphate (R01132, EC 2.4.2.8). Catalysed by hypoxanthine phosphoribosyltransferase: hpt.
* IMP <=> GMP. IMP + Ammonia + NADP+ <=> GMP + NADPH + H+ (R01134, EC 1.7.1.7). Catalysed by GMP reductase: guaB3 (Nocox_31510).
* Dimethylallyl diphosphate <=> tRNA containing 6-isopentenyladenosine. Dimethylallyl diphosphate + tRNA adenine <=> Diphosphate + tRNA containing 6-isopentenyladenosine (R01122, EC 2.5.1.75). Catalysed by tRNA dimethylallyltransferase: miaA (Nocox_10445).
* 3-Methyl-2-oxobutanoic acid <=> L-Valine. L-Valine + H2O + NAD+ <=> 3-Methyl-2-oxobutanoic acid + Ammonia + NADH + H+ (R01434, EC 1.4.1.23). Catalysed by valine dehydrogenase (NAD+): vdh5 (Nocox_39445).

This pathway is Metabolic pathways - Nonomuraea coxensis.
KEGG pathway ncx01100
